map00053 in an organism or community that the file does not name
Subsystem of Bacteria_sp_5 (MetabioinfomicsLab/Sanguineti_2025_code), a genome-scale metabolic model of an organism or community that the file does not name. It holds 9 reactions and 4 genes.

reaction | equation | compartment | EC | gene rule | PMID
2,5-dioxopentanoate:NADP+ 5-oxidoreductase | H2O + NADP + 2,5-Dioxopentanoate <=> 2 H+ + NADPH + 2-Oxoglutarate | cytosol | 1.2.1.26 | mca_mca_bin_89263_contig_118634_1313_3 | -
3-aminopropanal:NAD+ oxidoreductase | 2 H+ + NADH + beta-Alanine <=> H2O + NAD + 3-Aminopropanal | cytosol | 1.2.1.19, 1.5.1.35 | mca_mca_bin_89263_contig_118634_1313_3 | -
ATP:D-glucuronate 1-phosphotransferase | ATP + Glucuronate => H+ + ADP + 1-Phospho-alpha-D-glucuronate | cytosol | 2.7.1.43 | mca_mca_bin_89263_contig_31231_673_1662 | -
L-Arabinonate hydro-lyase | L-Arabinonate => H2O + 2-Dehydro-3-deoxy-L-pentonate | cytosol | 4.2.1.25 | mca_mca_bin_89263_contig_64020_1605_3293 | -
4-aminobutanal:NAD+ 1-oxidoreductase | H2O + NAD + 4-Aminobutanal => 2 H+ + NADH + GABA | cytosol | 1.2.1.19, 1.5.1.35 | mca_mca_bin_89263_contig_118634_1313_3 | -
5-Dehydro-4-deoxy-D-glucarate tartronate-semialdehyde-lyase | 5-Dehydro-4-deoxy-D-glucarate <=> Pyruvate + Tartronate semialdehyde | cytosol | 4.1.2.20 | mca_mca_bin_89263_contig_96522_957_193 | -
rxn02346 | Pyruvate + Tartronate semialdehyde <=> 2-Dehydro-3-deoxy-D-glucarate | cytosol | 4.1.2.20 | mca_mca_bin_89263_contig_96522_957_193 | -
4-Trimethylammoniobutanal:NAD+ 1-oxidoreductase | H2O + NAD + 4-Trimethylammoniobutanal <=> 2 H+ + NADH + gamma-butyrobetaine | cytosol | 1.2.1.47 | mca_mca_bin_89263_contig_118634_1313_3 | -
ATP:D-glucuronate 1-phosphotransferase | ATP + beta-D-Glucuronic acid => H+ + ADP + 1-Phospho-alpha-D-glucuronate | cytosol | 2.7.1.43 | mca_mca_bin_89263_contig_31231_673_1662 | -

Genes: mca_mca_bin_89263_contig_118634_1313_3, mca_mca_bin_89263_contig_31231_673_1662, mca_mca_bin_89263_contig_64020_1605_3293, mca_mca_bin_89263_contig_96522_957_193